Cardiolipin Biosynthesis CL(14:0/15:0/15:0/25:0) (SMP0199347)

Organism: Homo sapiens
Category: Metabolic

Description
Cardiolipin (CL) is an important component of the inner mitochondrial membrane where it constitutes about 20% of the total lipid composition. It is essential for the optimal function of numerous enzymes that are involved in mitochondrial energy metabolism (Wikipedia). Cardiolipin biosynthesis occurs mainly in the mitochondria, but there also exists an alternative synthesis route for CDP-diacylglycerol that takes place in the endoplasmic reticulum. This second route may supplement this pathway. All membrane-localized enzymes are coloured dark green in the image. First, dihydroxyacetone phosphate (or glycerone phosphate) from glycolysis is used by the cytosolic enzyme glycerol-3-phosphate dehydrogenase [NAD(+)] to synthesize sn-glycerol 3-phosphate. Second, the mitochondrial outer membrane enzyme glycerol-3-phosphate acyltransferase esterifies an acyl-group to the sn-1 position of sn-glycerol 3-phosphate to form 1-acyl-sn-glycerol 3-phosphate (lysophosphatidic acid or LPA). Third, the enzyme 1-acyl-sn-glycerol-3-phosphate acyltransferase converts LPA into phosphatidic acid (PA or 1,2-diacyl-sn-glycerol 3-phosphate) by esterifying an acyl-group to the sn-2 position of the glycerol backbone. PA is then transferred to the inner mitochondrial membrane to continue cardiolipin synthesis. Fourth, magnesium-dependent phosphatidate cytidylyltransferase catalyzes the conversion of PA into CDP-diacylglycerol. Fifth, CDP-diacylglycerol--glycerol-3-phosphate 3-phosphatidyltransferase synthesizes phosphatidylglycerophosphate (PGP). Sixth, phosphatidylglycerophosphatase and protein-tyrosine phosphatase dephosphorylates PGP to form phosphatidylglycerol (PG). Last, cardiolipin synthase catalyzes the synthesis of cardiolipin by transferring a phosphatidyl group from a second CDP-diacylglycerol to PG. It requires a divalent metal cation cofactor.

Reactions among these elements
1. Dihydroxyacetone phosphate + NADH => Glycerol 3-phosphate + NAD; catalyst: Glycerol-3-phosphate dehydrogenase [NAD(+)], cytoplasmic (GPD1)
2. CDP-DG(14:0/15:0) + Glycerol 3-phosphate => PGP(14:0/15:0) + Cytidine monophosphate; catalyst: CDP-diacylglycerol--glycerol-3-phosphate 3-phosphatidyltransferase, mitochondrial
3. Tetradecanoyl-CoA  + Glycerol 3-phosphate => Coenzyme A + LysoPA(14:0/0:0); catalyst: Glycerol-3-phosphate acyltransferase (GPAM), glycerol-3-phosphate acyltransferase
4. LysoPA(14:0/0:0) + Pentadecanoyl-CoA => Coenzyme A + PA(14:0/15:0); catalyst: 1-Acyl-sn-glycerol-3-phosphate acyltransferase epsilon

Proteins
Glycerol-3-phosphate dehydrogenase [NAD(+)], cytoplasmic (GPD1, P21695); 1-Acyl-sn-glycerol-3-phosphate acyltransferase epsilon (AGPAT5, Q9NUQ2); Phosphatidate cytidylyltransferase 2 (CDS2, O95674); CDP-diacylglycerol--glycerol-3-phosphate 3-phosphatidyltransferase, mitochondrial (PGS1, Q32NB8); Phosphatidylglycerophosphatase and protein-tyrosine phosphatase 1 (PTPMT1, Q8WUK0); Cardiolipin synthase (CRLS1, Q9UJA2); Glycerol-3-phosphate acyltransferase

Genes in the diagram
GPAM

Metabolites
CDP-DG(14:0/15:0); CDP-DG(15:0/25:0); Coenzyme A; Cytidine monophosphate; Cytidine triphosphate; Dihydroxyacetone phosphate; Glycerol 3-phosphate; Hydrogen Ion; LysoPA(14:0/0:0); NAD; NADH; PA(14:0/15:0); Pentadecanoyl-CoA; PG(16:0/16:0); PGP(14:0/15:0); Phosphate; Pyrophosphate; Tetradecanoyl-CoA ; Water

References
PMID 16678169, PMID 21173190, PMID 22409430, PMID 18238778, PMID 24549054, PMID 7772607, PMID 14702039, PMID 17974005